Model Exported from COBRA Toolbox (emilpaulitz/PCM): Lightreactions (part 5 of 60)
Organism: an organism or community that the file does not name
1530 reactions and 107 genes.

258. photosystem II, EC 1.10.3.9
   2 H2O, water [chloroplast] + 4 H+, proton [chloroplast] + 4 Photon [chloroplast] + 2 Plastoquinone-9 [chloroplast] + 0.00851752 prot_G00277 [chloroplast] + 0.00847227 prot_G00279 [chloroplast] + 0.0043989 prot_G00287 [chloroplast] + 0.00585607 prot_G00307 [chloroplast] + 0.00411388 prot_G00566 [chloroplast] + 0.00354605 prot_G00567 [chloroplast] + 0.0105903 prot_G00714 [chloroplast] + 0.00334461 prot_G00915 [chloroplast] + 0.00721216 prot_G01119 [chloroplast] + 0.011025 prot_G01648 [chloroplast] + 0.00884852 prot_G01678 [chloroplast] + 0.00340117 prot_G01683 [chloroplast] + 0.0266649 prot_G01705 [chloroplast] + 0.0170967 prot_G01706 [chloroplast] + 0.00342562 prot_P56779 [chloroplast] + 0.00150243 prot_P56781 [chloroplast] + 0.0025454 prot_P56782 [chloroplast] + 0.00239724 prot_P56790 [chloroplast] + 0.00163125 prot_P60129 [chloroplast] + 0.00139477 prot_P61839 [chloroplast] + 0.00161446 prot_P62095 [chloroplast] + 0.00152104 prot_P62100 [chloroplast] + 0.00138054 prot_P62109 [chloroplast] + 0.00172321 prot_P62113 [chloroplast] -> O2, oxygen [chloroplast] + 4 H+, proton [thylakoidLumen] + 2 Plastoquinol-9 [chloroplast]
   Genes: ATTaz_0_CG10190 and ATTaz_0_CG10250 and ATTaz_0_CG10360 and ATTaz_0_CG10990 and ATTaz_0_CG11000 and ATTaz_0_1G15460 and ATTaz_0_1G42060 and ATTaz_0_1G59500 and ATTaz_0_1G70150 and ATTaz_0_2G13910 and ATTaz_0_2G29660 and ATTaz_0_3G30370 and ATTaz_0_3G46400 and ATTaz_0_4G28460 and AtCg00070 and AtCg00080 and AtCg00220 and AtCg00300 and AtCg00550 and AtCg00560 and AtCg00570 and AtCg00580 and AtCg00690 and AtCg00700

259. photosystem II, EC 1.10.3.9
   2 H2O, water [chloroplast] + 4 H+, proton [chloroplast] + 4 Photon [chloroplast] + 2 Plastoquinone-9 [chloroplast] + 0.00851752 prot_G00277 [chloroplast] + 0.00847227 prot_G00279 [chloroplast] + 0.0043989 prot_G00287 [chloroplast] + 0.00585607 prot_G00307 [chloroplast] + 0.00411388 prot_G00566 [chloroplast] + 0.00354605 prot_G00567 [chloroplast] + 0.0105903 prot_G00714 [chloroplast] + 0.00334461 prot_G00915 [chloroplast] + 0.00721216 prot_G01119 [chloroplast] + 0.00340117 prot_G01583 [chloroplast] + 0.00884852 prot_G01678 [chloroplast] + 0.0118793 prot_G01703 [chloroplast] + 0.0266649 prot_G01705 [chloroplast] + 0.0170967 prot_G01706 [chloroplast] + 0.00342562 prot_P56779 [chloroplast] + 0.00150243 prot_P56781 [chloroplast] + 0.0025454 prot_P56782 [chloroplast] + 0.00239724 prot_P56790 [chloroplast] + 0.00163125 prot_P60129 [chloroplast] + 0.00139477 prot_P61839 [chloroplast] + 0.00161446 prot_P62095 [chloroplast] + 0.00152104 prot_P62100 [chloroplast] + 0.00138054 prot_P62109 [chloroplast] + 0.00172321 prot_P62113 [chloroplast] -> O2, oxygen [chloroplast] + 4 H+, proton [thylakoidLumen] + 2 Plastoquinol-9 [chloroplast]
   Genes: ATTaz_0_CG10110 and ATTaz_0_CG10250 and ATTaz_0_CG10360 and ATTaz_0_CG10990 and ATTaz_0_CG11080 and ATTaz_0_1G15460 and ATTaz_0_1G42060 and ATTaz_0_1G59500 and ATTaz_0_1G70150 and ATTaz_0_2G13910 and ATTaz_0_2G29660 and ATTaz_0_3G30370 and ATTaz_0_3G46400 and ATTaz_0_4G28460 and AtCg00070 and AtCg00080 and AtCg00220 and AtCg00300 and AtCg00550 and AtCg00560 and AtCg00570 and AtCg00580 and AtCg00690 and AtCg00700

260. photosystem II, EC 1.10.3.9
   2 H2O, water [chloroplast] + 4 H+, proton [chloroplast] + 4 Photon [chloroplast] + 2 Plastoquinone-9 [chloroplast] + 0.00851752 prot_G00277 [chloroplast] + 0.00847227 prot_G00279 [chloroplast] + 0.0043989 prot_G00287 [chloroplast] + 0.00585607 prot_G00307 [chloroplast] + 0.00411388 prot_G00566 [chloroplast] + 0.00354605 prot_G00567 [chloroplast] + 0.0105903 prot_G00714 [chloroplast] + 0.00334461 prot_G00915 [chloroplast] + 0.00721216 prot_G01119 [chloroplast] + 0.00340117 prot_G01583 [chloroplast] + 0.0118793 prot_G01641 [chloroplast] + 0.0266649 prot_G01705 [chloroplast] + 0.0170967 prot_G01706 [chloroplast] + 0.0114665 prot_G01724 [chloroplast] + 0.00342562 prot_P56779 [chloroplast] + 0.00150243 prot_P56781 [chloroplast] + 0.0025454 prot_P56782 [chloroplast] + 0.00239724 prot_P56790 [chloroplast] + 0.00163125 prot_P60129 [chloroplast] + 0.00139477 prot_P61839 [chloroplast] + 0.00161446 prot_P62095 [chloroplast] + 0.00152104 prot_P62100 [chloroplast] + 0.00138054 prot_P62109 [chloroplast] + 0.00172321 prot_P62113 [chloroplast] -> O2, oxygen [chloroplast] + 4 H+, proton [thylakoidLumen] + 2 Plastoquinol-9 [chloroplast]
   Genes: ATTaz_0_CG10050 and ATTaz_0_CG10310 and ATTaz_0_CG10360 and ATTaz_0_CG10990 and ATTaz_0_CG11080 and ATTaz_0_1G15460 and ATTaz_0_1G42060 and ATTaz_0_1G59500 and ATTaz_0_1G70150 and ATTaz_0_2G13910 and ATTaz_0_2G29660 and ATTaz_0_3G30370 and ATTaz_0_3G46400 and ATTaz_0_4G28460 and AtCg00070 and AtCg00080 and AtCg00220 and AtCg00300 and AtCg00550 and AtCg00560 and AtCg00570 and AtCg00580 and AtCg00690 and AtCg00700

261. photosystem II, EC 1.10.3.9
   2 H2O, water [chloroplast] + 4 H+, proton [chloroplast] + 4 Photon [chloroplast] + 2 Plastoquinone-9 [chloroplast] + 0.00851752 prot_G00277 [chloroplast] + 0.00847227 prot_G00279 [chloroplast] + 0.0043989 prot_G00287 [chloroplast] + 0.00585607 prot_G00307 [chloroplast] + 0.00411388 prot_G00566 [chloroplast] + 0.00354605 prot_G00567 [chloroplast] + 0.0105903 prot_G00714 [chloroplast] + 0.00334461 prot_G00915 [chloroplast] + 0.00721216 prot_G01119 [chloroplast] + 0.00340117 prot_G01683 [chloroplast] + 0.0118793 prot_G01703 [chloroplast] + 0.0266649 prot_G01705 [chloroplast] + 0.0170967 prot_G01706 [chloroplast] + 0.0114665 prot_G01724 [chloroplast] + 0.00342562 prot_P56779 [chloroplast] + 0.00150243 prot_P56781 [chloroplast] + 0.0025454 prot_P56782 [chloroplast] + 0.00239724 prot_P56790 [chloroplast] + 0.00163125 prot_P60129 [chloroplast] + 0.00139477 prot_P61839 [chloroplast] + 0.00161446 prot_P62095 [chloroplast] + 0.00152104 prot_P62100 [chloroplast] + 0.00138054 prot_P62109 [chloroplast] + 0.00172321 prot_P62113 [chloroplast] -> O2, oxygen [chloroplast] + 4 H+, proton [thylakoidLumen] + 2 Plastoquinol-9 [chloroplast]
   Genes: ATTaz_0_CG10110 and ATTaz_0_CG10310 and ATTaz_0_CG10360 and ATTaz_0_CG10990 and ATTaz_0_CG11000 and ATTaz_0_1G15460 and ATTaz_0_1G42060 and ATTaz_0_1G59500 and ATTaz_0_1G70150 and ATTaz_0_2G13910 and ATTaz_0_2G29660 and ATTaz_0_3G30370 and ATTaz_0_3G46400 and ATTaz_0_4G28460 and AtCg00070 and AtCg00080 and AtCg00220 and AtCg00300 and AtCg00550 and AtCg00560 and AtCg00570 and AtCg00580 and AtCg00690 and AtCg00700

262. photosystem II, EC 1.10.3.9
   2 H2O, water [chloroplast] + 4 H+, proton [chloroplast] + 4 Photon [chloroplast] + 2 Plastoquinone-9 [chloroplast] + 0.00851752 prot_G00277 [chloroplast] + 0.00847227 prot_G00279 [chloroplast] + 0.0043989 prot_G00287 [chloroplast] + 0.00585607 prot_G00307 [chloroplast] + 0.00411388 prot_G00566 [chloroplast] + 0.00354605 prot_G00567 [chloroplast] + 0.0105903 prot_G00714 [chloroplast] + 0.00334461 prot_G00915 [chloroplast] + 0.00721216 prot_G01119 [chloroplast] + 0.00340117 prot_G01583 [chloroplast] + 0.0170967 prot_G01604 [chloroplast] + 0.011025 prot_G01648 [chloroplast] + 0.00884852 prot_G01678 [chloroplast] + 0.0266649 prot_G01705 [chloroplast] + 0.00342562 prot_P56779 [chloroplast] + 0.00150243 prot_P56781 [chloroplast] + 0.0025454 prot_P56782 [chloroplast] + 0.00239724 prot_P56790 [chloroplast] + 0.00163125 prot_P60129 [chloroplast] + 0.00139477 prot_P61839 [chloroplast] + 0.00161446 prot_P62095 [chloroplast] + 0.00152104 prot_P62100 [chloroplast] + 0.00138054 prot_P62109 [chloroplast] + 0.00172321 prot_P62113 [chloroplast] -> O2, oxygen [chloroplast] + 4 H+, proton [thylakoidLumen] + 2 Plastoquinol-9 [chloroplast]
   Genes: ATTaz_0_CG10190 and ATTaz_0_CG10250 and ATTaz_0_CG10360 and ATTaz_0_CG10850 and ATTaz_0_CG11080 and ATTaz_0_1G15460 and ATTaz_0_1G42060 and ATTaz_0_1G59500 and ATTaz_0_1G70150 and ATTaz_0_2G13910 and ATTaz_0_2G29660 and ATTaz_0_3G30370 and ATTaz_0_3G46400 and ATTaz_0_4G28460 and AtCg00070 and AtCg00080 and AtCg00220 and AtCg00300 and AtCg00550 and AtCg00560 and AtCg00570 and AtCg00580 and AtCg00690 and AtCg00700

263. photosystem II, EC 1.10.3.9
   2 H2O, water [chloroplast] + 4 H+, proton [chloroplast] + 4 Photon [chloroplast] + 2 Plastoquinone-9 [chloroplast] + 0.00847227 prot_G00279 [chloroplast] + 0.0043989 prot_G00287 [chloroplast] + 0.00585607 prot_G00307 [chloroplast] + 0.00411388 prot_G00566 [chloroplast] + 0.00354605 prot_G00567 [chloroplast] + 0.00863284 prot_G00585 [chloroplast] + 0.00334461 prot_G00915 [chloroplast] + 0.00721216 prot_G01119 [chloroplast] + 0.0106272 prot_G01304 [chloroplast] + 0.00340117 prot_G01624 [chloroplast] + 0.011025 prot_G01648 [chloroplast] + 0.00884852 prot_G01678 [chloroplast] + 0.0266649 prot_G01705 [chloroplast] + 0.0170967 prot_G01706 [chloroplast] + 0.00342562 prot_P56779 [chloroplast] + 0.00150243 prot_P56781 [chloroplast] + 0.0025454 prot_P56782 [chloroplast] + 0.00239724 prot_P56790 [chloroplast] + 0.00163125 prot_P60129 [chloroplast] + 0.00139477 prot_P61839 [chloroplast] + 0.00161446 prot_P62095 [chloroplast] + 0.00152104 prot_P62100 [chloroplast] + 0.00138054 prot_P62109 [chloroplast] + 0.00172321 prot_P62113 [chloroplast] -> O2, oxygen [chloroplast] + 4 H+, proton [thylakoidLumen] + 2 Plastoquinol-9 [chloroplast]
   Genes: ATTaz_0_CG10190 and ATTaz_0_CG10250 and ATTaz_0_CG10360 and ATTaz_0_CG10570 and ATTaz_0_CG10990 and ATTaz_0_1G42060 and ATTaz_0_1G59500 and ATTaz_0_1G70150 and ATTaz_0_2G13910 and ATTaz_0_2G29660 and ATTaz_0_2G29860 and ATTaz_0_3G30370 and ATTaz_0_4G28460 and ATTaz_0_5G64940 and AtCg00070 and AtCg00080 and AtCg00220 and AtCg00300 and AtCg00550 and AtCg00560 and AtCg00570 and AtCg00580 and AtCg00690 and AtCg00700

264. photosystem II, EC 1.10.3.9
   2 H2O, water [chloroplast] + 4 H+, proton [chloroplast] + 4 Photon [chloroplast] + 2 Plastoquinone-9 [chloroplast] + 0.00851752 prot_G00277 [chloroplast] + 0.00847227 prot_G00279 [chloroplast] + 0.0043989 prot_G00287 [chloroplast] + 0.00585607 prot_G00307 [chloroplast] + 0.00411388 prot_G00566 [chloroplast] + 0.00354605 prot_G00567 [chloroplast] + 0.0105903 prot_G00714 [chloroplast] + 0.00334461 prot_G00915 [chloroplast] + 0.00721216 prot_G01119 [chloroplast] + 0.00340117 prot_G01583 [chloroplast] + 0.0118793 prot_G01641 [chloroplast] + 0.00884852 prot_G01678 [chloroplast] + 0.0266649 prot_G01705 [chloroplast] + 0.0170967 prot_G01706 [chloroplast] + 0.00342562 prot_P56779 [chloroplast] + 0.00150243 prot_P56781 [chloroplast] + 0.0025454 prot_P56782 [chloroplast] + 0.00239724 prot_P56790 [chloroplast] + 0.00163125 prot_P60129 [chloroplast] + 0.00139477 prot_P61839 [chloroplast] + 0.00161446 prot_P62095 [chloroplast] + 0.00152104 prot_P62100 [chloroplast] + 0.00138054 prot_P62109 [chloroplast] + 0.00172321 prot_P62113 [chloroplast] -> O2, oxygen [chloroplast] + 4 H+, proton [thylakoidLumen] + 2 Plastoquinol-9 [chloroplast]
   Genes: ATTaz_0_CG10050 and ATTaz_0_CG10250 and ATTaz_0_CG10360 and ATTaz_0_CG10990 and ATTaz_0_CG11080 and ATTaz_0_1G15460 and ATTaz_0_1G42060 and ATTaz_0_1G59500 and ATTaz_0_1G70150 and ATTaz_0_2G13910 and ATTaz_0_2G29660 and ATTaz_0_3G30370 and ATTaz_0_3G46400 and ATTaz_0_4G28460 and AtCg00070 and AtCg00080 and AtCg00220 and AtCg00300 and AtCg00550 and AtCg00560 and AtCg00570 and AtCg00580 and AtCg00690 and AtCg00700

265. photosystem II, EC 1.10.3.9
   2 H2O, water [chloroplast] + 4 H+, proton [chloroplast] + 4 Photon [chloroplast] + 2 Plastoquinone-9 [chloroplast] + 0.00851752 prot_G00277 [chloroplast] + 0.00847227 prot_G00279 [chloroplast] + 0.0043989 prot_G00287 [chloroplast] + 0.00585607 prot_G00307 [chloroplast] + 0.00411388 prot_G00566 [chloroplast] + 0.00354605 prot_G00567 [chloroplast] + 0.0105903 prot_G00714 [chloroplast] + 0.00334461 prot_G00915 [chloroplast] + 0.00721216 prot_G01119 [chloroplast] + 0.011025 prot_G01648 [chloroplast] + 0.00340117 prot_G01676 [chloroplast] + 0.0266649 prot_G01705 [chloroplast] + 0.0170967 prot_G01706 [chloroplast] + 0.0114665 prot_G01724 [chloroplast] + 0.00342562 prot_P56779 [chloroplast] + 0.00150243 prot_P56781 [chloroplast] + 0.0025454 prot_P56782 [chloroplast] + 0.00239724 prot_P56790 [chloroplast] + 0.00163125 prot_P60129 [chloroplast] + 0.00139477 prot_P61839 [chloroplast] + 0.00161446 prot_P62095 [chloroplast] + 0.00152104 prot_P62100 [chloroplast] + 0.00138054 prot_P62109 [chloroplast] + 0.00172321 prot_P62113 [chloroplast] -> O2, oxygen [chloroplast] + 4 H+, proton [thylakoidLumen] + 2 Plastoquinol-9 [chloroplast]
   Genes: ATTaz_0_CG10190 and ATTaz_0_CG10310 and ATTaz_0_CG10360 and ATTaz_0_CG10860 and ATTaz_0_CG10990 and ATTaz_0_1G15460 and ATTaz_0_1G42060 and ATTaz_0_1G59500 and ATTaz_0_1G70150 and ATTaz_0_2G13910 and ATTaz_0_2G29660 and ATTaz_0_3G30370 and ATTaz_0_3G46400 and ATTaz_0_4G28460 and AtCg00070 and AtCg00080 and AtCg00220 and AtCg00300 and AtCg00550 and AtCg00560 and AtCg00570 and AtCg00580 and AtCg00690 and AtCg00700

266. photosystem II, EC 1.10.3.9
   2 H2O, water [chloroplast] + 4 H+, proton [chloroplast] + 4 Photon [chloroplast] + 2 Plastoquinone-9 [chloroplast] + 0.00851752 prot_G00277 [chloroplast] + 0.00847227 prot_G00279 [chloroplast] + 0.0043989 prot_G00287 [chloroplast] + 0.00585607 prot_G00307 [chloroplast] + 0.00411388 prot_G00566 [chloroplast] + 0.00354605 prot_G00567 [chloroplast] + 0.0105903 prot_G00714 [chloroplast] + 0.00334461 prot_G00915 [chloroplast] + 0.00721216 prot_G01119 [chloroplast] + 0.0170967 prot_G01604 [chloroplast] + 0.011025 prot_G01648 [chloroplast] + 0.00340117 prot_G01683 [chloroplast] + 0.0266649 prot_G01705 [chloroplast] + 0.0114665 prot_G01724 [chloroplast] + 0.00342562 prot_P56779 [chloroplast] + 0.00150243 prot_P56781 [chloroplast] + 0.0025454 prot_P56782 [chloroplast] + 0.00239724 prot_P56790 [chloroplast] + 0.00163125 prot_P60129 [chloroplast] + 0.00139477 prot_P61839 [chloroplast] + 0.00161446 prot_P62095 [chloroplast] + 0.00152104 prot_P62100 [chloroplast] + 0.00138054 prot_P62109 [chloroplast] + 0.00172321 prot_P62113 [chloroplast] -> O2, oxygen [chloroplast] + 4 H+, proton [thylakoidLumen] + 2 Plastoquinol-9 [chloroplast]
   Genes: ATTaz_0_CG10190 and ATTaz_0_CG10310 and ATTaz_0_CG10360 and ATTaz_0_CG10850 and ATTaz_0_CG11000 and ATTaz_0_1G15460 and ATTaz_0_1G42060 and ATTaz_0_1G59500 and ATTaz_0_1G70150 and ATTaz_0_2G13910 and ATTaz_0_2G29660 and ATTaz_0_3G30370 and ATTaz_0_3G46400 and ATTaz_0_4G28460 and AtCg00070 and AtCg00080 and AtCg00220 and AtCg00300 and AtCg00550 and AtCg00560 and AtCg00570 and AtCg00580 and AtCg00690 and AtCg00700

267. photosystem II, EC 1.10.3.9
   2 H2O, water [chloroplast] + 4 H+, proton [chloroplast] + 4 Photon [chloroplast] + 2 Plastoquinone-9 [chloroplast] + 0.00851752 prot_G00277 [chloroplast] + 0.00847227 prot_G00279 [chloroplast] + 0.0043989 prot_G00287 [chloroplast] + 0.00585607 prot_G00307 [chloroplast] + 0.00411388 prot_G00566 [chloroplast] + 0.00354605 prot_G00567 [chloroplast] + 0.0105903 prot_G00714 [chloroplast] + 0.00334461 prot_G00915 [chloroplast] + 0.00721216 prot_G01119 [chloroplast] + 0.00340117 prot_G01583 [chloroplast] + 0.0170967 prot_G01604 [chloroplast] + 0.0118793 prot_G01703 [chloroplast] + 0.0266649 prot_G01705 [chloroplast] + 0.0114665 prot_G01724 [chloroplast] + 0.00342562 prot_P56779 [chloroplast] + 0.00150243 prot_P56781 [chloroplast] + 0.0025454 prot_P56782 [chloroplast] + 0.00239724 prot_P56790 [chloroplast] + 0.00163125 prot_P60129 [chloroplast] + 0.00139477 prot_P61839 [chloroplast] + 0.00161446 prot_P62095 [chloroplast] + 0.00152104 prot_P62100 [chloroplast] + 0.00138054 prot_P62109 [chloroplast] + 0.00172321 prot_P62113 [chloroplast] -> O2, oxygen [chloroplast] + 4 H+, proton [thylakoidLumen] + 2 Plastoquinol-9 [chloroplast]
   Genes: ATTaz_0_CG10110 and ATTaz_0_CG10310 and ATTaz_0_CG10360 and ATTaz_0_CG10850 and ATTaz_0_CG11080 and ATTaz_0_1G15460 and ATTaz_0_1G42060 and ATTaz_0_1G59500 and ATTaz_0_1G70150 and ATTaz_0_2G13910 and ATTaz_0_2G29660 and ATTaz_0_3G30370 and ATTaz_0_3G46400 and ATTaz_0_4G28460 and AtCg00070 and AtCg00080 and AtCg00220 and AtCg00300 and AtCg00550 and AtCg00560 and AtCg00570 and AtCg00580 and AtCg00690 and AtCg00700

268. photosystem II, EC 1.10.3.9
   2 H2O, water [chloroplast] + 4 H+, proton [chloroplast] + 4 Photon [chloroplast] + 2 Plastoquinone-9 [chloroplast] + 0.00851752 prot_G00277 [chloroplast] + 0.00847227 prot_G00279 [chloroplast] + 0.0043989 prot_G00287 [chloroplast] + 0.00585607 prot_G00307 [chloroplast] + 0.00411388 prot_G00566 [chloroplast] + 0.00354605 prot_G00567 [chloroplast] + 0.0105903 prot_G00714 [chloroplast] + 0.00334461 prot_G00915 [chloroplast] + 0.00721216 prot_G01119 [chloroplast] + 0.00884852 prot_G01678 [chloroplast] + 0.00340117 prot_G01683 [chloroplast] + 0.0118793 prot_G01703 [chloroplast] + 0.0266649 prot_G01705 [chloroplast] + 0.0170967 prot_G01706 [chloroplast] + 0.00342562 prot_P56779 [chloroplast] + 0.00150243 prot_P56781 [chloroplast] + 0.0025454 prot_P56782 [chloroplast] + 0.00239724 prot_P56790 [chloroplast] + 0.00163125 prot_P60129 [chloroplast] + 0.00139477 prot_P61839 [chloroplast] + 0.00161446 prot_P62095 [chloroplast] + 0.00152104 prot_P62100 [chloroplast] + 0.00138054 prot_P62109 [chloroplast] + 0.00172321 prot_P62113 [chloroplast] -> O2, oxygen [chloroplast] + 4 H+, proton [thylakoidLumen] + 2 Plastoquinol-9 [chloroplast]
   Genes: ATTaz_0_CG10110 and ATTaz_0_CG10250 and ATTaz_0_CG10360 and ATTaz_0_CG10990 and ATTaz_0_CG11000 and ATTaz_0_1G15460 and ATTaz_0_1G42060 and ATTaz_0_1G59500 and ATTaz_0_1G70150 and ATTaz_0_2G13910 and ATTaz_0_2G29660 and ATTaz_0_3G30370 and ATTaz_0_3G46400 and ATTaz_0_4G28460 and AtCg00070 and AtCg00080 and AtCg00220 and AtCg00300 and AtCg00550 and AtCg00560 and AtCg00570 and AtCg00580 and AtCg00690 and AtCg00700

269. photosystem II, EC 1.10.3.9
   2 H2O, water [chloroplast] + 4 H+, proton [chloroplast] + 4 Photon [chloroplast] + 2 Plastoquinone-9 [chloroplast] + 0.00851752 prot_G00277 [chloroplast] + 0.00847227 prot_G00279 [chloroplast] + 0.0043989 prot_G00287 [chloroplast] + 0.00585607 prot_G00307 [chloroplast] + 0.00411388 prot_G00566 [chloroplast] + 0.00354605 prot_G00567 [chloroplast] + 0.0105903 prot_G00714 [chloroplast] + 0.00334461 prot_G00915 [chloroplast] + 0.00721216 prot_G01119 [chloroplast] + 0.0118793 prot_G01641 [chloroplast] + 0.00340117 prot_G01683 [chloroplast] + 0.0266649 prot_G01705 [chloroplast] + 0.0170967 prot_G01706 [chloroplast] + 0.0114665 prot_G01724 [chloroplast] + 0.00342562 prot_P56779 [chloroplast] + 0.00150243 prot_P56781 [chloroplast] + 0.0025454 prot_P56782 [chloroplast] + 0.00239724 prot_P56790 [chloroplast] + 0.00163125 prot_P60129 [chloroplast] + 0.00139477 prot_P61839 [chloroplast] + 0.00161446 prot_P62095 [chloroplast] + 0.00152104 prot_P62100 [chloroplast] + 0.00138054 prot_P62109 [chloroplast] + 0.00172321 prot_P62113 [chloroplast] -> O2, oxygen [chloroplast] + 4 H+, proton [thylakoidLumen] + 2 Plastoquinol-9 [chloroplast]
   Genes: ATTaz_0_CG10050 and ATTaz_0_CG10310 and ATTaz_0_CG10360 and ATTaz_0_CG10990 and ATTaz_0_CG11000 and ATTaz_0_1G15460 and ATTaz_0_1G42060 and ATTaz_0_1G59500 and ATTaz_0_1G70150 and ATTaz_0_2G13910 and ATTaz_0_2G29660 and ATTaz_0_3G30370 and ATTaz_0_3G46400 and ATTaz_0_4G28460 and AtCg00070 and AtCg00080 and AtCg00220 and AtCg00300 and AtCg00550 and AtCg00560 and AtCg00570 and AtCg00580 and AtCg00690 and AtCg00700

270. photosystem II, EC 1.10.3.9
   2 H2O, water [chloroplast] + 4 H+, proton [chloroplast] + 4 Photon [chloroplast] + 2 Plastoquinone-9 [chloroplast] + 0.00851752 prot_G00277 [chloroplast] + 0.00847227 prot_G00279 [chloroplast] + 0.0043989 prot_G00287 [chloroplast] + 0.00585607 prot_G00307 [chloroplast] + 0.00411388 prot_G00566 [chloroplast] + 0.00354605 prot_G00567 [chloroplast] + 0.0105903 prot_G00714 [chloroplast] + 0.00334461 prot_G00915 [chloroplast] + 0.00721216 prot_G01119 [chloroplast] + 0.011025 prot_G01648 [chloroplast] + 0.00340117 prot_G01676 [chloroplast] + 0.00884852 prot_G01678 [chloroplast] + 0.0266649 prot_G01705 [chloroplast] + 0.0170967 prot_G01706 [chloroplast] + 0.00342562 prot_P56779 [chloroplast] + 0.00150243 prot_P56781 [chloroplast] + 0.0025454 prot_P56782 [chloroplast] + 0.00239724 prot_P56790 [chloroplast] + 0.00163125 prot_P60129 [chloroplast] + 0.00139477 prot_P61839 [chloroplast] + 0.00161446 prot_P62095 [chloroplast] + 0.00152104 prot_P62100 [chloroplast] + 0.00138054 prot_P62109 [chloroplast] + 0.00172321 prot_P62113 [chloroplast] -> O2, oxygen [chloroplast] + 4 H+, proton [thylakoidLumen] + 2 Plastoquinol-9 [chloroplast]
   Genes: ATTaz_0_CG10190 and ATTaz_0_CG10250 and ATTaz_0_CG10360 and ATTaz_0_CG10860 and ATTaz_0_CG10990 and ATTaz_0_1G15460 and ATTaz_0_1G42060 and ATTaz_0_1G59500 and ATTaz_0_1G70150 and ATTaz_0_2G13910 and ATTaz_0_2G29660 and ATTaz_0_3G30370 and ATTaz_0_3G46400 and ATTaz_0_4G28460 and AtCg00070 and AtCg00080 and AtCg00220 and AtCg00300 and AtCg00550 and AtCg00560 and AtCg00570 and AtCg00580 and AtCg00690 and AtCg00700

271. photosystem II, EC 1.10.3.9
   2 H2O, water [chloroplast] + 4 H+, proton [chloroplast] + 4 Photon [chloroplast] + 2 Plastoquinone-9 [chloroplast] + 0.00851752 prot_G00277 [chloroplast] + 0.00847227 prot_G00279 [chloroplast] + 0.0043989 prot_G00287 [chloroplast] + 0.00585607 prot_G00307 [chloroplast] + 0.00411388 prot_G00566 [chloroplast] + 0.00354605 prot_G00567 [chloroplast] + 0.0105903 prot_G00714 [chloroplast] + 0.00334461 prot_G00915 [chloroplast] + 0.00721216 prot_G01119 [chloroplast] + 0.0170967 prot_G01604 [chloroplast] + 0.011025 prot_G01648 [chloroplast] + 0.00884852 prot_G01678 [chloroplast] + 0.00340117 prot_G01683 [chloroplast] + 0.0266649 prot_G01705 [chloroplast] + 0.00342562 prot_P56779 [chloroplast] + 0.00150243 prot_P56781 [chloroplast] + 0.0025454 prot_P56782 [chloroplast] + 0.00239724 prot_P56790 [chloroplast] + 0.00163125 prot_P60129 [chloroplast] + 0.00139477 prot_P61839 [chloroplast] + 0.00161446 prot_P62095 [chloroplast] + 0.00152104 prot_P62100 [chloroplast] + 0.00138054 prot_P62109 [chloroplast] + 0.00172321 prot_P62113 [chloroplast] -> O2, oxygen [chloroplast] + 4 H+, proton [thylakoidLumen] + 2 Plastoquinol-9 [chloroplast]
   Genes: ATTaz_0_CG10190 and ATTaz_0_CG10250 and ATTaz_0_CG10360 and ATTaz_0_CG10850 and ATTaz_0_CG11000 and ATTaz_0_1G15460 and ATTaz_0_1G42060 and ATTaz_0_1G59500 and ATTaz_0_1G70150 and ATTaz_0_2G13910 and ATTaz_0_2G29660 and ATTaz_0_3G30370 and ATTaz_0_3G46400 and ATTaz_0_4G28460 and AtCg00070 and AtCg00080 and AtCg00220 and AtCg00300 and AtCg00550 and AtCg00560 and AtCg00570 and AtCg00580 and AtCg00690 and AtCg00700

272. photosystem II, EC 1.10.3.9
   2 H2O, water [chloroplast] + 4 H+, proton [chloroplast] + 4 Photon [chloroplast] + 2 Plastoquinone-9 [chloroplast] + 0.00851752 prot_G00277 [chloroplast] + 0.00847227 prot_G00279 [chloroplast] + 0.0043989 prot_G00287 [chloroplast] + 0.00585607 prot_G00307 [chloroplast] + 0.00411388 prot_G00566 [chloroplast] + 0.00354605 prot_G00567 [chloroplast] + 0.0105903 prot_G00714 [chloroplast] + 0.00334461 prot_G00915 [chloroplast] + 0.00721216 prot_G01119 [chloroplast] + 0.00340117 prot_G01583 [chloroplast] + 0.0170967 prot_G01604 [chloroplast] + 0.00884852 prot_G01678 [chloroplast] + 0.0118793 prot_G01703 [chloroplast] + 0.0266649 prot_G01705 [chloroplast] + 0.00342562 prot_P56779 [chloroplast] + 0.00150243 prot_P56781 [chloroplast] + 0.0025454 prot_P56782 [chloroplast] + 0.00239724 prot_P56790 [chloroplast] + 0.00163125 prot_P60129 [chloroplast] + 0.00139477 prot_P61839 [chloroplast] + 0.00161446 prot_P62095 [chloroplast] + 0.00152104 prot_P62100 [chloroplast] + 0.00138054 prot_P62109 [chloroplast] + 0.00172321 prot_P62113 [chloroplast] -> O2, oxygen [chloroplast] + 4 H+, proton [thylakoidLumen] + 2 Plastoquinol-9 [chloroplast]
   Genes: ATTaz_0_CG10110 and ATTaz_0_CG10250 and ATTaz_0_CG10360 and ATTaz_0_CG10850 and ATTaz_0_CG11080 and ATTaz_0_1G15460 and ATTaz_0_1G42060 and ATTaz_0_1G59500 and ATTaz_0_1G70150 and ATTaz_0_2G13910 and ATTaz_0_2G29660 and ATTaz_0_3G30370 and ATTaz_0_3G46400 and ATTaz_0_4G28460 and AtCg00070 and AtCg00080 and AtCg00220 and AtCg00300 and AtCg00550 and AtCg00560 and AtCg00570 and AtCg00580 and AtCg00690 and AtCg00700

273. photosystem II, EC 1.10.3.9
   2 H2O, water [chloroplast] + 4 H+, proton [chloroplast] + 4 Photon [chloroplast] + 2 Plastoquinone-9 [chloroplast] + 0.00851752 prot_G00277 [chloroplast] + 0.00847227 prot_G00279 [chloroplast] + 0.0043989 prot_G00287 [chloroplast] + 0.00585607 prot_G00307 [chloroplast] + 0.00411388 prot_G00566 [chloroplast] + 0.00354605 prot_G00567 [chloroplast] + 0.0105903 prot_G00714 [chloroplast] + 0.00334461 prot_G00915 [chloroplast] + 0.00721216 prot_G01119 [chloroplast] + 0.00340117 prot_G01583 [chloroplast] + 0.0170967 prot_G01604 [chloroplast] + 0.0118793 prot_G01641 [chloroplast] + 0.0266649 prot_G01705 [chloroplast] + 0.0114665 prot_G01724 [chloroplast] + 0.00342562 prot_P56779 [chloroplast] + 0.00150243 prot_P56781 [chloroplast] + 0.0025454 prot_P56782 [chloroplast] + 0.00239724 prot_P56790 [chloroplast] + 0.00163125 prot_P60129 [chloroplast] + 0.00139477 prot_P61839 [chloroplast] + 0.00161446 prot_P62095 [chloroplast] + 0.00152104 prot_P62100 [chloroplast] + 0.00138054 prot_P62109 [chloroplast] + 0.00172321 prot_P62113 [chloroplast] -> O2, oxygen [chloroplast] + 4 H+, proton [thylakoidLumen] + 2 Plastoquinol-9 [chloroplast]
   Genes: ATTaz_0_CG10050 and ATTaz_0_CG10310 and ATTaz_0_CG10360 and ATTaz_0_CG10850 and ATTaz_0_CG11080 and ATTaz_0_1G15460 and ATTaz_0_1G42060 and ATTaz_0_1G59500 and ATTaz_0_1G70150 and ATTaz_0_2G13910 and ATTaz_0_2G29660 and ATTaz_0_3G30370 and ATTaz_0_3G46400 and ATTaz_0_4G28460 and AtCg00070 and AtCg00080 and AtCg00220 and AtCg00300 and AtCg00550 and AtCg00560 and AtCg00570 and AtCg00580 and AtCg00690 and AtCg00700

274. photosystem II, EC 1.10.3.9
   2 H2O, water [chloroplast] + 4 H+, proton [chloroplast] + 4 Photon [chloroplast] + 2 Plastoquinone-9 [chloroplast] + 0.00847227 prot_G00279 [chloroplast] + 0.0043989 prot_G00287 [chloroplast] + 0.00585607 prot_G00307 [chloroplast] + 0.00411388 prot_G00566 [chloroplast] + 0.00354605 prot_G00567 [chloroplast] + 0.00863284 prot_G00585 [chloroplast] + 0.00334461 prot_G00915 [chloroplast] + 0.00721216 prot_G01119 [chloroplast] + 0.0106272 prot_G01304 [chloroplast] + 0.0170967 prot_G01597 [chloroplast] + 0.011025 prot_G01648 [chloroplast] + 0.00884852 prot_G01678 [chloroplast] + 0.00340117 prot_G01683 [chloroplast] + 0.0266649 prot_G01705 [chloroplast] + 0.00342562 prot_P56779 [chloroplast] + 0.00150243 prot_P56781 [chloroplast] + 0.0025454 prot_P56782 [chloroplast] + 0.00239724 prot_P56790 [chloroplast] + 0.00163125 prot_P60129 [chloroplast] + 0.00139477 prot_P61839 [chloroplast] + 0.00161446 prot_P62095 [chloroplast] + 0.00152104 prot_P62100 [chloroplast] + 0.00138054 prot_P62109 [chloroplast] + 0.00172321 prot_P62113 [chloroplast] -> O2, oxygen [chloroplast] + 4 H+, proton [thylakoidLumen] + 2 Plastoquinol-9 [chloroplast]
   Genes: ATTaz_0_CG10190 and ATTaz_0_CG10250 and ATTaz_0_CG10360 and ATTaz_0_CG10560 and ATTaz_0_CG11000 and ATTaz_0_1G42060 and ATTaz_0_1G59500 and ATTaz_0_1G70150 and ATTaz_0_2G13910 and ATTaz_0_2G29660 and ATTaz_0_2G29860 and ATTaz_0_3G30370 and ATTaz_0_4G28460 and ATTaz_0_5G64940 and AtCg00070 and AtCg00080 and AtCg00220 and AtCg00300 and AtCg00550 and AtCg00560 and AtCg00570 and AtCg00580 and AtCg00690 and AtCg00700

275. photosystem II, EC 1.10.3.9
   2 H2O, water [chloroplast] + 4 H+, proton [chloroplast] + 4 Photon [chloroplast] + 2 Plastoquinone-9 [chloroplast] + 0.00851752 prot_G00277 [chloroplast] + 0.00847227 prot_G00279 [chloroplast] + 0.0043989 prot_G00287 [chloroplast] + 0.00585607 prot_G00307 [chloroplast] + 0.00411388 prot_G00566 [chloroplast] + 0.00354605 prot_G00567 [chloroplast] + 0.0105903 prot_G00714 [chloroplast] + 0.00334461 prot_G00915 [chloroplast] + 0.00721216 prot_G01119 [chloroplast] + 0.0118793 prot_G01641 [chloroplast] + 0.00884852 prot_G01678 [chloroplast] + 0.00340117 prot_G01683 [chloroplast] + 0.0266649 prot_G01705 [chloroplast] + 0.0170967 prot_G01706 [chloroplast] + 0.00342562 prot_P56779 [chloroplast] + 0.00150243 prot_P56781 [chloroplast] + 0.0025454 prot_P56782 [chloroplast] + 0.00239724 prot_P56790 [chloroplast] + 0.00163125 prot_P60129 [chloroplast] + 0.00139477 prot_P61839 [chloroplast] + 0.00161446 prot_P62095 [chloroplast] + 0.00152104 prot_P62100 [chloroplast] + 0.00138054 prot_P62109 [chloroplast] + 0.00172321 prot_P62113 [chloroplast] -> O2, oxygen [chloroplast] + 4 H+, proton [thylakoidLumen] + 2 Plastoquinol-9 [chloroplast]
   Genes: ATTaz_0_CG10050 and ATTaz_0_CG10250 and ATTaz_0_CG10360 and ATTaz_0_CG10990 and ATTaz_0_CG11000 and ATTaz_0_1G15460 and ATTaz_0_1G42060 and ATTaz_0_1G59500 and ATTaz_0_1G70150 and ATTaz_0_2G13910 and ATTaz_0_2G29660 and ATTaz_0_3G30370 and ATTaz_0_3G46400 and ATTaz_0_4G28460 and AtCg00070 and AtCg00080 and AtCg00220 and AtCg00300 and AtCg00550 and AtCg00560 and AtCg00570 and AtCg00580 and AtCg00690 and AtCg00700

276. photosystem II, EC 1.10.3.9
   2 H2O, water [chloroplast] + 4 H+, proton [chloroplast] + 4 Photon [chloroplast] + 2 Plastoquinone-9 [chloroplast] + 0.00851752 prot_G00277 [chloroplast] + 0.00847227 prot_G00279 [chloroplast] + 0.0043989 prot_G00287 [chloroplast] + 0.00585607 prot_G00307 [chloroplast] + 0.00411388 prot_G00566 [chloroplast] + 0.00354605 prot_G00567 [chloroplast] + 0.0105903 prot_G00714 [chloroplast] + 0.00334461 prot_G00915 [chloroplast] + 0.00721216 prot_G01119 [chloroplast] + 0.00340117 prot_G01583 [chloroplast] + 0.0170967 prot_G01589 [chloroplast] + 0.011025 prot_G01648 [chloroplast] + 0.0266649 prot_G01705 [chloroplast] + 0.0114665 prot_G01724 [chloroplast] + 0.00342562 prot_P56779 [chloroplast] + 0.00150243 prot_P56781 [chloroplast] + 0.0025454 prot_P56782 [chloroplast] + 0.00239724 prot_P56790 [chloroplast] + 0.00163125 prot_P60129 [chloroplast] + 0.00139477 prot_P61839 [chloroplast] + 0.00161446 prot_P62095 [chloroplast] + 0.00152104 prot_P62100 [chloroplast] + 0.00138054 prot_P62109 [chloroplast] + 0.00172321 prot_P62113 [chloroplast] -> O2, oxygen [chloroplast] + 4 H+, proton [thylakoidLumen] + 2 Plastoquinol-9 [chloroplast]
   Genes: ATTaz_0_CG10190 and ATTaz_0_CG10310 and ATTaz_0_CG10360 and ATTaz_0_CG10700 and ATTaz_0_CG11080 and ATTaz_0_1G15460 and ATTaz_0_1G42060 and ATTaz_0_1G59500 and ATTaz_0_1G70150 and ATTaz_0_2G13910 and ATTaz_0_2G29660 and ATTaz_0_3G30370 and ATTaz_0_3G46400 and ATTaz_0_4G28460 and AtCg00070 and AtCg00080 and AtCg00220 and AtCg00300 and AtCg00550 and AtCg00560 and AtCg00570 and AtCg00580 and AtCg00690 and AtCg00700

277. photosystem II, EC 1.10.3.9
   2 H2O, water [chloroplast] + 4 H+, proton [chloroplast] + 4 Photon [chloroplast] + 2 Plastoquinone-9 [chloroplast] + 0.00851752 prot_G00277 [chloroplast] + 0.00847227 prot_G00279 [chloroplast] + 0.0043989 prot_G00287 [chloroplast] + 0.00585607 prot_G00307 [chloroplast] + 0.00411388 prot_G00566 [chloroplast] + 0.00354605 prot_G00567 [chloroplast] + 0.0105903 prot_G00714 [chloroplast] + 0.00334461 prot_G00915 [chloroplast] + 0.00721216 prot_G01119 [chloroplast] + 0.00340117 prot_G01676 [chloroplast] + 0.0118793 prot_G01703 [chloroplast] + 0.0266649 prot_G01705 [chloroplast] + 0.0170967 prot_G01706 [chloroplast] + 0.0114665 prot_G01724 [chloroplast] + 0.00342562 prot_P56779 [chloroplast] + 0.00150243 prot_P56781 [chloroplast] + 0.0025454 prot_P56782 [chloroplast] + 0.00239724 prot_P56790 [chloroplast] + 0.00163125 prot_P60129 [chloroplast] + 0.00139477 prot_P61839 [chloroplast] + 0.00161446 prot_P62095 [chloroplast] + 0.00152104 prot_P62100 [chloroplast] + 0.00138054 prot_P62109 [chloroplast] + 0.00172321 prot_P62113 [chloroplast] -> O2, oxygen [chloroplast] + 4 H+, proton [thylakoidLumen] + 2 Plastoquinol-9 [chloroplast]
   Genes: ATTaz_0_CG10110 and ATTaz_0_CG10310 and ATTaz_0_CG10360 and ATTaz_0_CG10860 and ATTaz_0_CG10990 and ATTaz_0_1G15460 and ATTaz_0_1G42060 and ATTaz_0_1G59500 and ATTaz_0_1G70150 and ATTaz_0_2G13910 and ATTaz_0_2G29660 and ATTaz_0_3G30370 and ATTaz_0_3G46400 and ATTaz_0_4G28460 and AtCg00070 and AtCg00080 and AtCg00220 and AtCg00300 and AtCg00550 and AtCg00560 and AtCg00570 and AtCg00580 and AtCg00690 and AtCg00700

278. photosystem II, EC 1.10.3.9
   2 H2O, water [chloroplast] + 4 H+, proton [chloroplast] + 4 Photon [chloroplast] + 2 Plastoquinone-9 [chloroplast] + 0.00851752 prot_G00277 [chloroplast] + 0.00847227 prot_G00279 [chloroplast] + 0.0043989 prot_G00287 [chloroplast] + 0.00585607 prot_G00307 [chloroplast] + 0.00411388 prot_G00566 [chloroplast] + 0.00354605 prot_G00567 [chloroplast] + 0.0105903 prot_G00714 [chloroplast] + 0.00334461 prot_G00915 [chloroplast] + 0.00721216 prot_G01119 [chloroplast] + 0.0170967 prot_G01604 [chloroplast] + 0.00340117 prot_G01683 [chloroplast] + 0.0118793 prot_G01703 [chloroplast] + 0.0266649 prot_G01705 [chloroplast] + 0.0114665 prot_G01724 [chloroplast] + 0.00342562 prot_P56779 [chloroplast] + 0.00150243 prot_P56781 [chloroplast] + 0.0025454 prot_P56782 [chloroplast] + 0.00239724 prot_P56790 [chloroplast] + 0.00163125 prot_P60129 [chloroplast] + 0.00139477 prot_P61839 [chloroplast] + 0.00161446 prot_P62095 [chloroplast] + 0.00152104 prot_P62100 [chloroplast] + 0.00138054 prot_P62109 [chloroplast] + 0.00172321 prot_P62113 [chloroplast] -> O2, oxygen [chloroplast] + 4 H+, proton [thylakoidLumen] + 2 Plastoquinol-9 [chloroplast]
   Genes: ATTaz_0_CG10110 and ATTaz_0_CG10310 and ATTaz_0_CG10360 and ATTaz_0_CG10850 and ATTaz_0_CG11000 and ATTaz_0_1G15460 and ATTaz_0_1G42060 and ATTaz_0_1G59500 and ATTaz_0_1G70150 and ATTaz_0_2G13910 and ATTaz_0_2G29660 and ATTaz_0_3G30370 and ATTaz_0_3G46400 and ATTaz_0_4G28460 and AtCg00070 and AtCg00080 and AtCg00220 and AtCg00300 and AtCg00550 and AtCg00560 and AtCg00570 and AtCg00580 and AtCg00690 and AtCg00700

279. photosystem II, EC 1.10.3.9
   2 H2O, water [chloroplast] + 4 H+, proton [chloroplast] + 4 Photon [chloroplast] + 2 Plastoquinone-9 [chloroplast] + 0.00851752 prot_G00277 [chloroplast] + 0.00847227 prot_G00279 [chloroplast] + 0.0043989 prot_G00287 [chloroplast] + 0.00585607 prot_G00307 [chloroplast] + 0.00411388 prot_G00566 [chloroplast] + 0.00354605 prot_G00567 [chloroplast] + 0.0105903 prot_G00714 [chloroplast] + 0.00334461 prot_G00915 [chloroplast] + 0.00721216 prot_G01119 [chloroplast] + 0.00340117 prot_G01583 [chloroplast] + 0.0170967 prot_G01604 [chloroplast] + 0.0118793 prot_G01641 [chloroplast] + 0.00884852 prot_G01678 [chloroplast] + 0.0266649 prot_G01705 [chloroplast] + 0.00342562 prot_P56779 [chloroplast] + 0.00150243 prot_P56781 [chloroplast] + 0.0025454 prot_P56782 [chloroplast] + 0.00239724 prot_P56790 [chloroplast] + 0.00163125 prot_P60129 [chloroplast] + 0.00139477 prot_P61839 [chloroplast] + 0.00161446 prot_P62095 [chloroplast] + 0.00152104 prot_P62100 [chloroplast] + 0.00138054 prot_P62109 [chloroplast] + 0.00172321 prot_P62113 [chloroplast] -> O2, oxygen [chloroplast] + 4 H+, proton [thylakoidLumen] + 2 Plastoquinol-9 [chloroplast]
   Genes: ATTaz_0_CG10050 and ATTaz_0_CG10250 and ATTaz_0_CG10360 and ATTaz_0_CG10850 and ATTaz_0_CG11080 and ATTaz_0_1G15460 and ATTaz_0_1G42060 and ATTaz_0_1G59500 and ATTaz_0_1G70150 and ATTaz_0_2G13910 and ATTaz_0_2G29660 and ATTaz_0_3G30370 and ATTaz_0_3G46400 and ATTaz_0_4G28460 and AtCg00070 and AtCg00080 and AtCg00220 and AtCg00300 and AtCg00550 and AtCg00560 and AtCg00570 and AtCg00580 and AtCg00690 and AtCg00700

280. photosystem II, EC 1.10.3.9
   2 H2O, water [chloroplast] + 4 H+, proton [chloroplast] + 4 Photon [chloroplast] + 2 Plastoquinone-9 [chloroplast] + 0.00851752 prot_G00277 [chloroplast] + 0.00847227 prot_G00279 [chloroplast] + 0.0043989 prot_G00287 [chloroplast] + 0.00585607 prot_G00307 [chloroplast] + 0.00411388 prot_G00566 [chloroplast] + 0.00354605 prot_G00567 [chloroplast] + 0.0105903 prot_G00714 [chloroplast] + 0.00334461 prot_G00915 [chloroplast] + 0.00721216 prot_G01119 [chloroplast] + 0.00340117 prot_G01583 [chloroplast] + 0.0170967 prot_G01589 [chloroplast] + 0.011025 prot_G01648 [chloroplast] + 0.00884852 prot_G01678 [chloroplast] + 0.0266649 prot_G01705 [chloroplast] + 0.00342562 prot_P56779 [chloroplast] + 0.00150243 prot_P56781 [chloroplast] + 0.0025454 prot_P56782 [chloroplast] + 0.00239724 prot_P56790 [chloroplast] + 0.00163125 prot_P60129 [chloroplast] + 0.00139477 prot_P61839 [chloroplast] + 0.00161446 prot_P62095 [chloroplast] + 0.00152104 prot_P62100 [chloroplast] + 0.00138054 prot_P62109 [chloroplast] + 0.00172321 prot_P62113 [chloroplast] -> O2, oxygen [chloroplast] + 4 H+, proton [thylakoidLumen] + 2 Plastoquinol-9 [chloroplast]
   Genes: ATTaz_0_CG10190 and ATTaz_0_CG10250 and ATTaz_0_CG10360 and ATTaz_0_CG10700 and ATTaz_0_CG11080 and ATTaz_0_1G15460 and ATTaz_0_1G42060 and ATTaz_0_1G59500 and ATTaz_0_1G70150 and ATTaz_0_2G13910 and ATTaz_0_2G29660 and ATTaz_0_3G30370 and ATTaz_0_3G46400 and ATTaz_0_4G28460 and AtCg00070 and AtCg00080 and AtCg00220 and AtCg00300 and AtCg00550 and AtCg00560 and AtCg00570 and AtCg00580 and AtCg00690 and AtCg00700